Valine, leucine and isoleucine biosynthesis - Prochlorococcus sp. MIT 0801
KEGG pathway prm00290
Organism: Prochlorococcus sp. MIT 0801 (Prokaryotes > Bacteria > Cyanobacteriota > Prochlorococcus)
The steps and any description are KEGG's general ones. This genome's genes are matched to them by orthology.
Class: Metabolism > Amino acid metabolism

Valine/isoleucine biosynthesis, pyruvate => valine / 2-oxobutanoate => isoleucine (module M00019, complete in this genome)
1. Pyruvate => (S)-2-Acetolactate. (S)-2-Acetolactate + CO2 <=> 2 Pyruvate (R00226, EC 2.2.1.6). Catalysed by acetolactate synthase I/II/III large subunit: EW15_0624; acetolactate synthase I/III small subunit: EW15_1663.
2. (S)-2-Acetolactate <=> 3-Hydroxy-3-methyl-2-oxobutanoic acid (R05071, EC 1.1.1.86). Catalysed by ketol-acid reductoisomerase: EW15_1793.
3. 3-Hydroxy-3-methyl-2-oxobutanoic acid <=> (R)-2,3-Dihydroxy-3-methylbutanoate. (R)-2,3-Dihydroxy-3-methylbutanoate + NADP+ <=> 3-Hydroxy-3-methyl-2-oxobutanoic acid + NADPH + H+ (R04440, EC 1.1.1.86). Catalysed by ketol-acid reductoisomerase: EW15_1793.
* Alternative to steps 2-3: (S)-2-Acetolactate => (R)-2,3-Dihydroxy-3-methylbutanoate. (R)-2,3-Dihydroxy-3-methylbutanoate + NADP+ <=> (S)-2-Acetolactate + NADPH + H+ (R04439, EC 1.1.1.86). Catalysed by ketol-acid reductoisomerase: EW15_1793.
4. (R)-2,3-Dihydroxy-3-methylbutanoate => 3-Methyl-2-oxobutanoic acid. (R)-2,3-Dihydroxy-3-methylbutanoate <=> 3-Methyl-2-oxobutanoic acid + H2O (R04441, EC 4.2.1.9). Catalysed by dihydroxy-acid dehydratase: EW15_0862.
5. 3-Methyl-2-oxobutanoic acid => L-Valine. L-Valine + 2-Oxoglutarate <=> 3-Methyl-2-oxobutanoic acid + L-Glutamate (R01214, EC 2.6.1.42). Catalysed by branched-chain amino acid aminotransferase: EW15_1021, EW15_2252.
6. New starting compound: 2-Oxobutanoate => (S)-2-Aceto-2-hydroxybutanoate. Pyruvate + 2-Oxobutanoate <=> (S)-2-Aceto-2-hydroxybutanoate + CO2 (R08648, EC 2.2.1.6). Catalysed by acetolactate synthase I/II/III large subunit: EW15_0624; acetolactate synthase I/III small subunit: EW15_1663.
7. (S)-2-Aceto-2-hydroxybutanoate <=> (R)-3-Hydroxy-3-methyl-2-oxopentanoate (R05069, EC 1.1.1.86). Catalysed by ketol-acid reductoisomerase: EW15_1793.
8. (R)-3-Hydroxy-3-methyl-2-oxopentanoate <=> (R)-2,3-Dihydroxy-3-methylpentanoate. (R)-2,3-Dihydroxy-3-methylpentanoate + NADP+ <=> (R)-3-Hydroxy-3-methyl-2-oxopentanoate + NADPH + H+ (R05068, EC 1.1.1.86). Catalysed by ketol-acid reductoisomerase: EW15_1793.
9. (R)-2,3-Dihydroxy-3-methylpentanoate => (S)-3-Methyl-2-oxopentanoic acid. (R)-2,3-Dihydroxy-3-methylpentanoate <=> (S)-3-Methyl-2-oxopentanoic acid + H2O (R05070, EC 4.2.1.9). Catalysed by dihydroxy-acid dehydratase: EW15_0862.
10. (S)-3-Methyl-2-oxopentanoic acid => L-Isoleucine. L-Isoleucine + 2-Oxoglutarate <=> (S)-3-Methyl-2-oxopentanoic acid + L-Glutamate (R02199, EC 2.6.1.42). Catalysed by branched-chain amino acid aminotransferase: EW15_1021, EW15_2252.

Leucine biosynthesis, 2-oxoisovalerate => 2-oxoisocaproate (module M00432, complete in this genome)
1. 3-Methyl-2-oxobutanoic acid + Acetyl-CoA => alpha-Isopropylmalate. alpha-Isopropylmalate + CoA <=> Acetyl-CoA + 3-Methyl-2-oxobutanoic acid + H2O (R01213, EC 2.3.3.13). Catalysed by 2-isopropylmalate synthase: EW15_1580.
2. alpha-Isopropylmalate <=> (2R,3S)-3-Isopropylmalate. alpha-Isopropylmalate <=> 2-Isopropylmaleate + H2O (R03968, EC 4.2.1.33). Catalysed by 3-isopropylmalate/(R)-2-methylmalate dehydratase large subunit: EW15_0349; 3-isopropylmalate/(R)-2-methylmalate dehydratase small subunit: EW15_0348. Then: (2R,3S)-3-Isopropylmalate <=> 2-Isopropylmaleate + H2O (R04001, EC 4.2.1.33). Catalysed by 3-isopropylmalate/(R)-2-methylmalate dehydratase large subunit: EW15_0349; 3-isopropylmalate/(R)-2-methylmalate dehydratase small subunit: EW15_0348.
3. (2R,3S)-3-Isopropylmalate => 4-Methyl-2-oxopentanoate. (2R,3S)-3-Isopropylmalate + NAD+ <=> (2S)-2-Isopropyl-3-oxosuccinate + NADH + H+ (R04426, EC 1.1.1.85). Catalysed by 3-isopropylmalate dehydrogenase: EW15_0877. Then: 4-Methyl-2-oxopentanoate + CO2 <=> (2S)-2-Isopropyl-3-oxosuccinate (R01652). Non-enzymatic.

Isoleucine biosynthesis, pyruvate => 2-oxobutanoate (module M00535, partly present)
1. Pyruvate => (R)-2-Methylmalate. Reaction R07399. No gene is listed for this step.
2. (R)-2-Methylmalate => 2-Methylmaleate. (R)-2-Methylmalate <=> 2-Methylmaleate + H2O (R03896, EC 4.2.1.35). Catalysed by 3-isopropylmalate/(R)-2-methylmalate dehydratase large subunit: EW15_0349; 3-isopropylmalate/(R)-2-methylmalate dehydratase small subunit: EW15_0348.
3. 2-Methylmaleate => D-erythro-3-Methylmalate. 2-Methylmaleate + H2O <=> D-erythro-3-Methylmalate (R03898, EC 4.2.1.35). Catalysed by 3-isopropylmalate/(R)-2-methylmalate dehydratase large subunit: EW15_0349; 3-isopropylmalate/(R)-2-methylmalate dehydratase small subunit: EW15_0348.
4. D-erythro-3-Methylmalate => 2-Oxobutanoate. 2-Oxobutanoate + CO2 + NADH + H+ <=> D-erythro-3-Methylmalate + NAD+ (R00994, EC 1.1.1.85). Catalysed by 3-isopropylmalate dehydrogenase: EW15_0877.

Further reactions
* L-Threonine => 2-Oxobutanoate. L-Threonine <=> 2-Oxobutanoate + Ammonia (R00996, EC 4.3.1.19). Catalysed by threonine dehydratase: EW15_0987.
* L-Leucine <=> 4-Methyl-2-oxopentanoate. L-Leucine + 2-Oxoglutarate <=> 4-Methyl-2-oxopentanoate + L-Glutamate (R01090, EC 2.6.1.42). Catalysed by branched-chain amino acid aminotransferase: EW15_1021, EW15_2252.

Modules complete in this genome
* Valine/isoleucine biosynthesis, pyruvate => valine / 2-oxobutanoate => isoleucine (M00019)
* Isoleucine biosynthesis, threonine => 2-oxobutanoate => isoleucine (M00570)
* Leucine biosynthesis, 2-oxoisovalerate => 2-oxoisocaproate (M00432)
